Ubiquinone and other terpenoid-quinone biosynthesis in Escherichia coli KTE55
Subsystem of AGORA2 Escherichia coli KTE55, a genome-scale metabolic model of Escherichia coli KTE55, version 2.01. It holds 28 reactions and 17 genes.

1. oxidoreductase, EC 1.14.13.-
   2-Octaprenyl-3-methyl-6-methoxy-1,4-benzoquinone + NADPH + O2 -> H2O + NADP+ + 2-Octaprenyl-3-methyl-5-hydroxy-6-methoxy-1,4-benzoquinone  (cytosol)
   Genes: 1182662.3.1366_16.peg
   MetaNetX MNXR60025

2. 3-demethylubiquinone-9 3-o-methyltransferase, EC 2.1.1.64
   S-Adenosyl-L-methionine + 2-Octaprenyl-3-methyl-5-hydroxy-6-methoxy-1,4-benzoquinone <-> S-Adenosyl-L-homocysteine + Ubiquinone-8  (cytosol)
   Genes: 1182662.3.3145_11.peg or 1182662.3.3145_11.peg
   MetaNetX MNXR85363

3. S-adenosylmethione,2-demthylmenaquinone methyltransferase (menaquinone 7)
   S-Adenosyl-L-homocysteine + Menaquinol 7 + NADP+ -> 2-Demethylmenaquinone 7 + S-Adenosyl-L-methionine + NADPH  (cytosol)
   MetaNetX MNXR93929

4. 1,4-dihydroxy-2-naphthoate polyprenyltransferase, EC 2.5.1.74
   2-Demethylmenaquinone 7 + CO2 + NADH + Diphosphate -> 1,4-Dihydroxy-2-naphthoate + all-trans-Heptaprenyl diphosphate + NAD+  (cytosol)
   MetaNetX MNXR79883

5. 1,4-dihydroxy-2-naphthoate octaprenyltransferase
   1,4-Dihydroxy-2-naphthoate + all-trans-Octaprenyl diphosphate -> 2-Demethylmenaquinone 8 + CO2 + H+ + Diphosphate  (cytosol)
   Genes: 1182662.3.5071.peg

6. S-adenosylmethione:2-demthylmenaquinone methyltransferase (menaquinone 8)
   2-Demethylmenaquinone 8 + S-Adenosyl-L-methionine <-> S-Adenosyl-L-homocysteine + H+ + Menaquinone 8  (cytosol)
   Genes: 1182662.3.4980.peg
   MetaNetX MNXR68360

7. 1,4-dihydroxy-2-naphthoate octaprenyltransferase, EC 2.5.1.74
   1,4-Dihydroxy-2-naphthoate + H+ + all-trans-Octaprenyl diphosphate -> 2-Demethylmenaquinol 8 + CO2 + Diphosphate  (cytosol)
   MetaNetX MNXR55224

8. S-adenosylmethione:2-demthylmenaquinole methyltransferase (menaquinone 8), EC 2.1.1.163
   2-Demethylmenaquinol 8 + S-Adenosyl-L-methionine -> S-Adenosyl-L-homocysteine + H+ + Menaquinol 8  (cytosol)
   MetaNetX MNXR710

9. 3-Dimethylubiquinonol 3-methyltransferase, EC 2.1.1.64
   2-Octaprenyl-3-methyl-5-hydroxy-6-methoxy-1,4-benzoquinol + S-Adenosyl-L-methionine -> S-Adenosyl-L-homocysteine + H+ + Ubiquinol-8  (cytosol)
   MetaNetX MNXR1632

10. 2-octaprenyl-6-hydroxyphenol methylase, EC 2.1.1.222, 2.1.1.64
   2-Octaprenyl-6-hydroxyphenol + S-Adenosyl-L-methionine -> 2-Octaprenyl-6-methoxyphenol + S-Adenosyl-L-homocysteine + H+  (cytosol)
   Genes: 1182662.3.3145_11.peg or 1182662.3.3145_11.peg
   MetaNetX MNXR3953

11. 2-octaprenyl-6-methoxyphenol hydroxylase, EC 1.14.13.-
   2-Octaprenyl-6-methoxyphenol + O2 -> 2-Octaprenyl-6-methoxy-1,4-benzoquinone + H2O  (cytosol)
   Genes: 1182662.3.3938.peg
   MetaNetX MNXR80794

12. 2-octaprenyl-6-methoxyphenol hydroxylase (anaerobic), EC 1.14.13.-
   2-Octaprenyl-6-methoxyphenol + 2 ATP + 3 H2O + NAD+ -> 2-Octaprenyl-6-methoxy-1,4-benzoquinol + 2 ADP + 3 H+ + NADH + 2 phosphate  (cytosol)

13. 2-Octaprenyl-6-methoxy-benzoquinol methylase, EC 2.1.1.201
   2-Octaprenyl-6-methoxy-1,4-benzoquinol + S-Adenosyl-L-methionine -> 2-Octaprenyl-3-methyl-6-methoxy- 1,4-benzoquinol + S-Adenosyl-L-homocysteine + H+  (cytosol)
   MetaNetX MNXR69584

14. 2-Octaprenyl-3-methyl-6-methoxy-1,4-benzoquinol hydroxylase (anaerobic), EC 1.14.13.-
   2-Octaprenyl-3-methyl-6-methoxy- 1,4-benzoquinol + 2 ATP + 3 H2O + NAD+ -> 2-Octaprenyl-3-methyl-5-hydroxy-6-methoxy-1,4-benzoquinol + 2 ADP + 3 H+ + NADH + 2 phosphate  (cytosol)
   MetaNetX MNXR69587

15. Chorismate pyruvate lyase, EC 4.1.3.40
   chorismate -> 4-hydroxybenzoate + Pyruvate  (cytosol)
   Genes: 1182662.3.39_1.peg
   MetaNetX MNXR1161

16. Hydroxybenzoate octaprenyltransferase, EC 2.5.1.39
   4-hydroxybenzoate + all-trans-Octaprenyl diphosphate -> 3-Octaprenyl-4-hydroxybenzoate + Diphosphate  (cytosol)
   Genes: 1182662.3.40_4.peg
   MetaNetX MNXR55621

17. Octaprenyl-hydroxybenzoate decarboxylase, EC 4.1.1.-
   3-Octaprenyl-4-hydroxybenzoate + H+ -> 2-Octaprenylphenol + CO2  (cytosol)
   Genes: 1182662.3.4988_6.peg
   MetaNetX MNXR3978

18. R04987, EC 1.14.13.-
   2-Octaprenylphenol + H+ + NADPH + O2 -> 2-Octaprenyl-6-hydroxyphenol + H2O + NADP+  (cytosol)
   Genes: 1182662.3.3937.peg
   MetaNetX MNXR15867

19. 2-Octaprenylphenol hydroxylase (anaerobic)
   2-Octaprenylphenol + 2 ATP + 3 H2O + NAD+ -> 2-Octaprenyl-6-hydroxyphenol + 2 ADP + 3 H+ + NADH + 2 phosphate  (cytosol)
   MetaNetX MNXR3981

20. 2 succinyl 6 hydroxy 2 4 cyclohexadiene 1 carboxylate synthase, EC 4.2.99.20, 2.2.1.9
   2-Oxoglutarate + H+ + Isochorismate <-> 2-Succinyl-6-hydroxy-2,4-cyclohexadiene-1-carboxylate + CO2 + Pyruvate  (cytosol)
   MetaNetX MNXR27537

21. O-succinylbenzoate-CoA synthase, EC 4.2.1.-
   2-Succinyl-6-hydroxy-2,4-cyclohexadiene-1-carboxylate -> H2O + o-Succinylbenzoate  (cytosol)
   Genes: 1182662.3.3177.peg
   MetaNetX MNXR4945

22. o-succinylbenzoate-CoA ligase, EC 6.2.1.26
   ATP + CoA + o-Succinylbenzoate -> AMP + Diphosphate + O-Succinylbenzoyl-CoA  (cytosol)
   Genes: 1182662.3.3176.peg
   MetaNetX MNXR4944

23. 1,4-dihydroxy-2-naphthoyl-CoA synthase
   H+ + O-Succinylbenzoyl-CoA -> 1,4-Dihydroxy-2-naphthoyl-CoA + H2O  (cytosol)
   Genes: A1SI_RS09330

24. 1,4-dihydroxy-2-naphthoyl-CoA hydrolase
   1,4-Dihydroxy-2-naphthoyl-CoA + H2O -> CoA + 1,4-Dihydroxy-2-naphthoate + H+  (cytosol)
   Genes: 1182662.3.2517.peg

25. naphthoate synthase, EC 4.1.3.36
   O-Succinylbenzoyl-CoA -> CoA + 1,4-Dihydroxy-2-naphthoate  (cytosol)
   Genes: 1182662.3.3178.peg
   MetaNetX MNXR3857

26. isochorismate synthase, EC 5.4.99.6
   chorismate <-> Isochorismate  (cytosol)
   Genes: 1182662.3.3181.peg
   MetaNetX MNXR3070

27. 2-succinyl-5-enolpyruvyl-6-hydroxy-3-cyclohexene-1-carboxylic-acid synthase, EC 2.2.1.9
   2-Oxoglutarate + H+ + Isochorismate -> 2-Succinyl-5-enolpyruvyl-6-hydroxy-3-cyclohexene-1-carboxylate + CO2  (cytosol)
   Genes: 1182662.3.3180.peg
   MetaNetX MNXR57284

28. 2-succinyl-6-hydroxy-2,4-cyclohexadiene-1-carboxylate synthase, EC 4.2.99.20
   2-Succinyl-5-enolpyruvyl-6-hydroxy-3-cyclohexene-1-carboxylate -> 2-Succinyl-6-hydroxy-2,4-cyclohexadiene-1-carboxylate + Pyruvate  (cytosol)
   Genes: 1182662.3.3179.peg
   MetaNetX MNXR57288